iCN718 strain model 1096996.4: Propanoate metabolism
Organism: Acinetobacter baumannii strain 1096996.4
10 reactions and 24 genes.

reaction | equation | compartment | EC | gene rule | PMID
3-Hydroxypropionyl-CoA hydro-lyase | 3-Hydroxypropionyl-CoA <=> H2O + Propenoyl-CoA | cytosol | 4.2.1.116, 4.2.1.17 | ABAYE0482 or ABAYE0915 or ABAYE2065 or ABAYE2290 or ABAYE2304 or ABAYE2311 or ABAYE2369 or ABAYE2370 or ABAYE2628 or ABAYE2852 or ABAYE3186 or ABAYE3763 or ABAYE3764 or ABAYE3470 | -
PPDH | FAD + Propanoyl-CoA <=> FADH2 + Propenoyl-CoA | cytosol | - | ABAYE1296 or ABAYE3768 | -
FACT | 2-Oxobutanoate + CoA <=> Formate + 2 Propanoyl-CoA | cytosol | - | - | -
Phosphate acetyltransferase | Phosphate + Propanoyl-CoA <=> CoA + Propanoyl phosphate | cytosol | 2.3.1.222, 2.3.1.8 | ABAYE1138 or ABAYE3283 | -
Propionate kinase | ADP C10H12N5O10P2 + Propanoyl phosphate <=> ATP C10H12N5O13P3 + Propionate (n-C3:0) | cytosol | 2.7.2.15 | ABAYE3282 | -
APAT_1 | ATP C10H12N5O13P3 + Propionate (n-C3:0) <=> Propionyladenylate + Diphosphate | cytosol | - | ABAYE0179 or ABAYE1413 or ABAYE3766 | -
PACPT_1 | CoA + Propionyladenylate <=> AMP C10H12N5O7P + H+ + Propanoyl-CoA | cytosol | - | ABAYE0179 or ABAYE1413 or ABAYE3766 | -
2-methylcitrate synthase | H2O + Oxaloacetate + Propanoyl-CoA => 2-Methylcitrate + CoA + H+ | cytosol | 2.3.3.5 | ABAYE3792 | -
Propionyl-CoA carboxylase | ATP C10H12N5O13P3 + Bicarbonate + Propanoyl-CoA <=> ADP C10H12N5O10P2 + H+ + (S)-Methylmalonyl-CoA + Phosphate | cytosol | 6.4.1.3 | ABAYE0480 | -
(S)-Methylmalonate semialdehyde:NAD+ oxidoreductase (CoA-propanoylating) | CoA + (S)-Methylmalonate semialdehyde + NAD+ => CO2 + NADH + Propanoyl-CoA | cytosol | 1.2.1.27 | ABAYE1296 or ABAYE3768 | -